One subsystem of Path2Models BMID000000140400, a genome-scale metabolic model of Eubacterium limosum (strain KIST612): 15 reactions and 8 genes.
The model assigns no subsystems; reactions are grouped by the KEGG pathway of their KEGG reaction, so a group may be only a fragment of its pathway. Arrows are two-way because the pipeline did not curate directions.

reaction | equation | compartment | EC | gene rule | PMID
ATP:pyridoxal 5'-phosphotransferase | H(+) + pyridoxamine 5'-phosphate(1-) + ADP <-> ATP + pyridoxaminium(1+) | intracellular | 2.7.1.35 | ELI_2330 | -
pyridoxamine-5'-phosphate phosphohydrolase | H2O + pyridoxamine 5'-phosphate(1-) <-> pyridoxaminium(1+) + phosphate | intracellular | 3.1.3.74 | ELI_2330 | -
ATP:pyridoxine 5'-phosphotransferase | H(+) + pyridoxine 5'-phosphate(2-) + ADP <-> ATP + pyridoxine | intracellular | 2.7.1.-, 2.7.1.35 | ELI_2330 | -
pyridoxine-5'-phosphate phosphohydrolase | H2O + pyridoxine 5'-phosphate(2-) <-> pyridoxine + phosphate | intracellular | 3.1.3.74 | ELI_2330 | -
pyridoxine 5'-phosphate synthase | H(+) + 2 H2O + pyridoxine 5'-phosphate(2-) + phosphate <-> 3-ammonio-2-oxopropyl phosphate(1-) + 1-deoxy-D-xylulose 5-phosphate(2-) | intracellular | 2.6.99.2 | - | -
R07406 | 2 H(+) + (2S)-2-amino-3-oxo-4-(phosphonatooxy)butanoate <-> 3-ammonio-2-oxopropyl phosphate(1-) + CO(2) | intracellular | 1.1.1.262 | - | -
Pyridoxine 5-phosphate:oxygen oxidoreductase | dioxygen + pyridoxine 5'-phosphate(2-) <-> pyridoxal 5'-phosphate + hydrogen peroxide | intracellular | 1.4.3.5 | - | -
Pyridoxal 5-phosphate synthase | H(+) + pyridoxal 5'-phosphate + 3 H2O + L-glutamate + phosphate <-> D-ribulose 5-phosphate(2-) + L-glutamine zwitterion + D-glyceraldehyde 3-phosphate | intracellular | 4.3.3.6 | ELI_4582 | -
ATP:pyridoxal 5'-phosphotransferase | H(+) + pyridoxal 5'-phosphate + ADP <-> ATP + pyridoxal | intracellular | 2.7.1.35 | ELI_2330 | -
pyridoxal-5'-phosphate phosphohydrolase | pyridoxal + phosphate <-> pyridoxal 5'-phosphate + H2O | intracellular | 3.1.3.74 | ELI_2330 | -
O-Phospho-4-hydroxy-L-threonine phospho-lyase (adding water) | H2O + 4-(phosphonooxy)-L-threonine <-> 4-hydroxy-L-threonine + phosphate | intracellular | 4.2.3.1 | ELI_3155 | -
NAD-dependent threonine 4-phosphate dehydrogenase | 2 H(+) + NADH(2-) + (2S)-2-amino-3-oxo-4-(phosphonatooxy)butanoate <-> 4-(phosphonooxy)-L-threonine + NAD(+) | intracellular | 1.1.1.262 | ELI_1517 or ELI_2028 | -
4-phospho-D-erythronate:NAD+ 2-oxidoreductase | H(+) + NADH(2-) + (R)-3-hydroxy-2-oxo-4-(phosphonatoooxy)butanoate <-> 4-O-phosphonato-D-erythronate(3-) + NAD(+) | intracellular | 1.1.1.290 | - | -
D-erythrose 4-phosphate:NAD+ oxidoreductase | H2O + D-erythrose 4-phosphate(2-) + NAD(+) <-> 2 H(+) + NADH(2-) + 4-O-phosphonato-D-erythronate(3-) | intracellular | 1.2.1.72 | MetaCyc_GH0C_660_MONOMER | -
O-Phospho-4-hydroxy-L-threonine:2-oxoglutarate aminotransferase | 2-oxoglutarate + 4-(phosphonooxy)-L-threonine <-> (R)-3-hydroxy-2-oxo-4-(phosphonatoooxy)butanoate + L-glutamate | intracellular | 2.6.1.52 | ELI_0729 or MetaCyc_GH0C_728_MONOMER | -

Subsystem: Vitamin B6 metabolism